Cardiolipin Biosynthesis CL(16:0/22:5(4Z,7Z,10Z,13Z,16Z)/22:5(7Z,10Z,13Z,16Z,19Z)/18:2(9Z,12Z)) (SMP0068839, PW069852)

Organism: Mus musculus
Category: Metabolic

Description:
Cardiolipin (CL) is an important component of the inner mitochondrial membrane where it constitutes about 20% of the total lipid composition. It is essential for the optimal function of numerous enzymes that are involved in mitochondrial energy metabolism (Wikipedia). Cardiolipin biosynthesis occurs mainly in the mitochondria, but there also exists an alternative synthesis route for CDP-diacylglycerol that takes place in the endoplasmic reticulum. This second route may supplement this pathway. All membrane-localized enzymes are coloured dark green in the image. First, dihydroxyacetone phosphate (or glycerone phosphate) from glycolysis is used by the cytosolic enzyme glycerol-3-phosphate dehydrogenase [NAD(+)] to synthesize sn-glycerol 3-phosphate. Second, the mitochondrial outer membrane enzyme glycerol-3-phosphate acyltransferase esterifies an acyl-group to the sn-1 position of sn-glycerol 3-phosphate to form 1-acyl-sn-glycerol 3-phosphate (lysophosphatidic acid or LPA). Third, the enzyme 1-acyl-sn-glycerol-3-phosphate acyltransferase converts LPA into phosphatidic acid (PA or 1,2-diacyl-sn-glycerol 3-phosphate) by esterifying an acyl-group to the sn-2 position of the glycerol backbone. PA is then transferred to the inner mitochondrial membrane to continue cardiolipin synthesis. Fourth, magnesium-dependent phosphatidate cytidylyltransferase catalyzes the conversion of PA into CDP-diacylglycerol. Fifth, CDP-diacylglycerol--glycerol-3-phosphate 3-phosphatidyltransferase synthesizes phosphatidylglycerophosphate (PGP). Sixth, phosphatidylglycerophosphatase and protein-tyrosine phosphatase dephosphorylates PGP to form phosphatidylglycerol (PG). Last, cardiolipin synthase catalyzes the synthesis of cardiolipin by transferring a phosphatidyl group from a second CDP-diacylglycerol to PG. It requires a divalent metal cation cofactor.

Proteins:
Glycerol-3-phosphate acyltransferase 1, mitochondrial (Gpam, Q61586); Phosphatidylglycerophosphatase and protein-tyrosine phosphatase 1 (Ptpmt1, Q66GT5); CDP-diacylglycerol--glycerol-3-phosphate 3-phosphatidyltransferase, mitochondrial (Pgs1, Q8BHF7); Phosphatidate cytidylyltransferase 2 (Cds2, Q99L43); 1-acyl-sn-glycerol-3-phosphate acyltransferase epsilon (Agpat5, Q9D1E8); Cardiolipin synthase (CMP-forming) (Crls1, Q80ZM8); Glycerol-3-phosphate dehydrogenase [NAD(+)], cytoplasmic (Gpd1, P13707)

Metabolites:
CDP-DG(16:0/22:5(4Z,7Z,10Z,13Z,16Z)); CDP-DG(22:5(7Z,10Z,13Z,16Z,19Z)/18:2(9Z,12Z)); CL(16:0/22:5(4Z,7Z,10Z,13Z,16Z)/22:5(7Z,10Z,13Z,16Z,19Z)/18:2(9Z,12Z)); Coenzyme A; Cytidine monophosphate; Cytidine triphosphate; Dihydroxyacetone phosphate; Glycerol 3-phosphate; Hydrogen Ion; LPA(16:0/0:0); NAD; NADH; Osbondoyl-CoA; PA(16:0/22:5(4Z,7Z,10Z,13Z,16Z)); PG(16:0/22:5(4Z,7Z,10Z,13Z,16Z)); PGP(16:0/22:5(4Z,7Z,10Z,13Z,16Z)); Palmityl-CoA; Phosphate; Pyrophosphate; Water

Steps:
1. NADH + Dihydroxyacetone phosphate + Hydrogen Ion => NAD + Glycerol 3-phosphate; enzyme: Glycerol-3-phosphate dehydrogenase [NAD(+)], cytoplasmic (Gpd1)
2. Palmityl-CoA + Glycerol 3-phosphate => Coenzyme A + LPA(16:0/0:0); enzyme: Glycerol-3-phosphate acyltransferase 1, mitochondrial (Gpam)
3. Osbondoyl-CoA + LPA(16:0/0:0) => Coenzyme A + PA(16:0/22:5(4Z,7Z,10Z,13Z,16Z)); enzyme: 1-acyl-sn-glycerol-3-phosphate acyltransferase epsilon (Agpat5)
4. Transport: PA(16:0/22:5(4Z,7Z,10Z,13Z,16Z)) [Mitochondrial Outer Membrane] => PA(16:0/22:5(4Z,7Z,10Z,13Z,16Z)) [Mitochondrial Inner Membrane]
5. PA(16:0/22:5(4Z,7Z,10Z,13Z,16Z)) + Cytidine triphosphate => CDP-DG(16:0/22:5(4Z,7Z,10Z,13Z,16Z)) + Pyrophosphate; enzyme: Phosphatidate cytidylyltransferase 2 (Cds2); EC 2.7.7.41
6. CDP-DG(16:0/22:5(4Z,7Z,10Z,13Z,16Z)) + Glycerol 3-phosphate => Cytidine monophosphate + PGP(16:0/22:5(4Z,7Z,10Z,13Z,16Z)); enzyme: CDP-diacylglycerol--glycerol-3-phosphate 3-phosphatidyltransferase, mitochondrial (Pgs1); EC 2.7.8.5
7. Water + PGP(16:0/22:5(4Z,7Z,10Z,13Z,16Z)) => PG(16:0/22:5(4Z,7Z,10Z,13Z,16Z)) + Phosphate; enzyme: Phosphatidylglycerophosphatase and protein-tyrosine phosphatase 1 (Ptpmt1)
8. CDP-DG(22:5(7Z,10Z,13Z,16Z,19Z)/18:2(9Z,12Z)) + PG(16:0/22:5(4Z,7Z,10Z,13Z,16Z)) => Cytidine monophosphate + CL(16:0/22:5(4Z,7Z,10Z,13Z,16Z)/22:5(7Z,10Z,13Z,16Z,19Z)/18:2(9Z,12Z)); enzyme: Cardiolipin synthase (CMP-forming) (Crls1)

Linked pathways:
Glycolysis via Dihydroxyacetone phosphate